One subsystem of Arthrobacter_sp._FB24_SEED_model (yw595/SEED), a genome-scale metabolic model of Arthrobacter sp. FB24: 10 reactions and 11 genes.
The model file names no subsystems; reactions are grouped by the subsystem or pathway that their identifiers have in BiGG, VMH, KEGG or MetaCyc, so a group may be only a fragment of its pathway.

1. L-Tyrosine:2-oxoglutarate aminotransferase, EC 2.6.1.1, 2.6.1.9
   2-Oxoglutarate + L-Tyrosine ⇌ L-Glutamate + p-hydroxyphenylpyruvate  (cytosol)
   Genes: (peg.3553) or (peg.1319 and peg.1826)

2. rxn04673, EC 2.5.1.-
   1-4-Dihydroxy-2-naphthoate + Phytyl diphosphate → CO2 + PPi + H+ + Demethylphylloquinone  (cytosol)
   Genes: peg.3684

3. rxn04674, EC 2.1.1.-
   S-Adenosyl-L-methionine + Demethylphylloquinone → S-Adenosyl-homocysteine + H+ + Vitamin K1  (cytosol)
   Genes: peg.3527

4. rxn03397, EC 2.1.1.-
   S-Adenosyl-L-methionine + 2-Octaprenyl-6-methoxy-1,4-benzoquinone → S-Adenosyl-homocysteine + H+ + 2-Octaprenyl-3-methyl-6-methoxy-1,4-benzoquinone  (cytosol)
   Genes: peg.3527

5. Chorismate hydroxymutase, EC 5.4.4.2
   Chorismate ⇌ Isochorismate  (cytosol)
   Genes: AUTOCOMPLETION

6. 2-succinyl-5-enolpyruvyl-6-hydroxy-3-cyclohexene-1-carboxylate, EC 2.2.1.9
   2-Oxoglutarate + H+ + Isochorismate → CO2 + 2-Succinyl-5-enolpyruvyl-6-hydroxy-3-cyclohexene-1-carboxylate  (cytosol)
   Genes: peg.3534

7. 2-succinyl-6-hydroxy-2,4-cyclohexadiene-1-carboxylate synthase, EC 4.2.99.20
   2-Succinyl-5-enolpyruvyl-6-hydroxy-3-cyclohexene-1-carboxylate → Pyruvate + SHCHC  (cytosol)
   Genes: AUTOCOMPLETION

8. O-succinylbenzoate-CoA synthase, EC 4.2.1.-
   SHCHC → H2O + Succinylbenzoate  (cytosol)
   Genes: (peg.3549) or (peg.376)

9. O-Succinylbenzoate:CoA ligase (AMP-forming), EC 6.2.1.26
   ATP + CoA + H+ + Succinylbenzoate → PPi + AMP + Succinylbenzoyl-CoA  (cytosol)
   Genes: peg.3683

10. rxn05024, EC 4.1.3.36
   H+ + Succinylbenzoyl-CoA → H2O + 1,4-Dihydroxy-2-naphthoyl-CoA  (cytosol)
   Genes: peg.3682

Subsystem: Ubiquinone and other terpenoid-quinone biosynthesis